Isoleucine degradation in Shewanella sp.
Subsystem of Shewanella_sp._MR-4_SEED_model (yw595/SEED), a genome-scale metabolic model of Shewanella sp.. It holds 8 reactions and 13 genes.

1. L-Isoleucine:2-oxoglutarate aminotransferase (rxn01575), EC 2.6.1.42
   2-Oxoglutarate + L-Isoleucine <-> L-Glutamate + 3MOP  (cytosol)
   Genes: peg.3443

2. rxn07434, EC 1.2.4.4
   TPP + H+ + 3MOP -> CO2 + 2-Methyl-1-hydroxybutyl-TPP  (cytosol)
   Genes: peg.1928 and peg.1929

3. rxn07435, EC 1.2.4.4
   Lipoamide + 2-Methyl-1-hydroxybutyl-TPP <-> TPP + S-(2-Methylbutanoyl)-dihydrolipoamide-E  (cytosol)
   Genes: peg.1928 and peg.1929

4. (S)-2-methylbutanoyl-CoA:enzyme N6-(dihydrolipoyl)lysine (rxn06335), EC 2.3.1.168
   Dihydrolipoamide + 2-Methylbutyryl-CoA <-> CoA + S-(2-Methylbutanoyl)-dihydrolipoamide-E  (cytosol)
   Genes: peg.1927

5. (2S,3S)-3-hydroxy-2-methylbutanoyl-CoA:NAD+ oxidoreductase (rxn02933), EC 1.1.1.35
   NAD + 2-methyl-3-hydroxy-butyryl-CoA <-> NADH + H+ + 2-Methylacetoacetyl-CoA  (cytosol)
   Genes: (peg.1342 and peg.2462) or (peg.18 and peg.2462)

6. Propanoyl-CoA:acetyl-CoA C-acyltransferase (rxn00676), EC 2.3.1.16
   Acetyl-CoA + Propionyl-CoA <-> CoA + 2-Methylacetoacetyl-CoA  (cytosol)
   Genes: (peg.1341) or (peg.17) or (peg.2465)

7. (2S,3S)-3-Hydroxy-2-methylbutanoyl-CoA hydro-liase (rxn02934), EC 4.2.1.17
   2-methyl-3-hydroxy-butyryl-CoA <-> H2O + Tiglyl-CoA  (cytosol)
   Genes: (peg.1342) or (peg.18) or (peg.2462) or (peg.3070) or (peg.549)

8. (S)-2-methylbutanoyl-CoA:acceptor 2,3-oxidoreductase (rxn02270), EC 1.3.99.3
   FAD + 2-Methylbutyryl-CoA <-> FADH2 + Tiglyl-CoA  (cytosol)
   Genes: peg.2463

Genes: peg.3443, peg.1342, peg.2462, peg.18, peg.1341, peg.17, peg.2465, peg.1928, peg.1929, peg.1927, peg.3070, peg.549, peg.2463